Gut microbiome atlas model msp_1191c: D-Glutamine and D-glutamate metabolism
Organism: Atopobium parvulum (metagenomic species pangenome msp_1191c)
3 reactions.
The model file names no subsystems; reactions are grouped by the subsystem or pathway that their identifiers have in BiGG, VMH, KEGG or MetaCyc, so a group may be only a fragment of its pathway.

- L-Glutamate ⇌ D-Glutamate in the cytosol. L-Glutamate racemase (EC 5.1.1.3), no gene assigned.
- ATP + D-Glutamate + UDP-N-acetylmuramoyl-L-alanine → ADP + Phosphate + H+ + UDP-N-acetylmuramoyl-L-alanyl-D-glutamate in the cytosol. UDP-N-acetylmuramoyl-L-alanine:D-glutamate ligase(ADP-forming) (EC 6.3.2.9), no gene assigned.
- ATP + L-Alanine + UDP-MurNAc → ADP + Phosphate + H+ + UDP-N-acetylmuramoyl-L-alanine in the cytosol. UDP-N-acetylmuramate:L-alanine ligase (ADP-forming) (EC 6.3.2.8), no gene assigned.